Path2Models BMID000000142654: Zeatin biosynthesis
Organism: Wolbachia endosymbiont of Drosophila simulans wNo
1 reaction and 1 gene.
The model assigns no subsystems; reactions are grouped by the KEGG pathway of their KEGG reaction, so a group may be only a fragment of its pathway. Arrows are two-way because the pipeline did not curate directions.

- Dimethylallyl diphosphate + polynucleotide ⇌ diphosphate(3-) + tRNA containing 6-isopentenyladenosine in the intracellular. delta2-isopentenyl-diphosphate:tRNA isopentenyltransferase (EC 2.5.1.75, 2.5.1.8), encoded by wNo_09380.